Roseibacterium-elongatum (paromita98/RECONSTRUCTION-OF-GENOME-SCALE-METABOLIC-MODEL): thioredoxin pathway
Organism: Roseicyclus elongatus
3 reactions and 1 gene.

reaction | equation | compartment | EC | gene rule | PMID
rxn05289_c0: NADPH:oxidized-thioredoxin oxidoreductase | H+ + NADPH + trdox → NADP + trdrd | cytosol | 1.8.1.9, 1.6.4.5 | NZ_CP004372_1_1903030_1902104 | -
rxn05910_c0: L-cysteine,glutathione:NADP+ oxidoreductase (disulfide-forming) | NADPH + S-Glutathionyl-L-cysteine → GSH + NADP + L-Cysteine | cytosol | 1.8.1.9, 1.6.4.5 | NZ_CP004372_1_1903030_1902104 | -
rxn16213_c0: methaneselenol:NADP+ oxidoreductase | 2 H+ + 2 NADPH + Methylselenic acid → 2 H2O + 2 NADP + Methaneselenol | cytosol | 1.8.1.9, 1.6.4.5 | NZ_CP004372_1_1903030_1902104 | -